Path2Models BMID000000142523: Biosynthesis of unsaturated fatty acids
Organism: Helicobacter pylori (strain F32)
5 reactions and 4 genes.
The model assigns no subsystems; reactions are grouped by the KEGG pathway of their KEGG reaction, so a group may be only a fragment of its pathway. Arrows are two-way because the pipeline did not curate directions.

- H(+) + NADH(2-) + (2E)-Octadecenoyl-[acp] <-> Octadecanoyl-[acyl-carrier protein] + NAD(+) in the intracellular. R07765 (EC 1.3.1.93), encoded by HPF32_0203.
- H2O + (2E)-Octadecenoyl-[acp] <-> 3-Hydroxyoctadecanoyl-[acp] in the intracellular. R07764 (EC 4.2.1.134), encoded by HPF32_0027.
- H(+) + 3-Oxostearoyl-[acp] + NADPH <-> 3-Hydroxyoctadecanoyl-[acp] + NADP(+) in the intracellular. R07763 (EC 1.1.1.100), encoded by HPF32_0536.
- H(+) + 3-oxooctadecanoyl-CoA(4-) + NADPH <-> 3-hydroxyoctadecanoyl-CoA(4-) + NADP(+) in the intracellular. R07759 (EC 1.1.1.-, 1.1.1.211, 1.1.1.330), encoded by HPF32_0536.
- CO(2) + 3-Oxostearoyl-[acp] + holo-[acyl-carrier protein] <-> carboxyacetyl-[acyl-carrier protein] + palmitoyl-[acyl-carrier protein] in the intracellular. R07762 (EC 2.3.1.179, 2.3.1.199, 2.3.1.41), encoded by HPF32_0534.

Genes: HPF32_0203, HPF32_0027, HPF32_0534, HPF32_0536